One subsystem of AGORA2 Escherichia coli O104 H4 str LB226692, a genome-scale metabolic model of Escherichia coli O104 H4 str LB226692, version 2.01: 11 reactions and 12 genes.

reaction | equation | compartment | EC | gene rule | PMID
galactonate dehydratase | D-Galactonate → 2-Dehydro-3-deoxy-D-galactonate + H2O | cytosol | 4.2.1.6 | Escherichia_coli_O104_H4_str_LB226692__.RAST.CDS.1456 | -
2-dehydro-3-deoxygalactonokinase | 2-Dehydro-3-deoxy-D-galactonate + ATP → 2-Dehydro-3-deoxy-D-galactonate 6-phosphate + ADP + H+ | cytosol | 2.7.1.58 | Escherichia_coli_O104_H4_str_LB226692__.RAST.CDS.1454 | -
2-dehydro-3-deoxy-6-phosphogalactonate aldolase | 2-Dehydro-3-deoxy-D-galactonate 6-phosphate ⇌ Glyceraldehyde 3-phosphate + Pyruvate | cytosol | 4.1.2.21 | Escherichia_coli_O104_H4_str_LB226692__.RAST.CDS.1455 | -
Tagatose-bisphosphate aldolase | D-Tagatose 1,6-biphosphate ⇌ Dihydroxyacetone phosphate + Glyceraldehyde 3-phosphate | cytosol | 4.1.2.40 | Escherichia_coli_O104_H4_str_LB226692__.RAST.CDS.2126 | -
Galactitol-1-phosphate dehydrogenase | Galactitol 1-phosphate + NAD+ ⇌ H+ + NADH + D-Tagatose 6-phosphate | cytosol | 1.1.1.251 | Escherichia_coli_O104_H4_str_LB226692__.RAST.CDS.3321 | -
b-galactosidase | H2O + Lactose → D-Galactose + D-glucose | cytosol | 3.2.1.23 | Escherichia_coli_O104_H4_str_LB226692__.RAST.CDS.275 | -
Galactokinase | ATP + D-Galactose → ADP + D-galactopyranose 1-phosphate + H+ | cytosol | 2.7.1.6 | Escherichia_coli_O104_H4_str_LB226692__.RAST.CDS.5174 | -
Galactose-1-Phosphate Uridylyltransferase | D-galactopyranose 1-phosphate + H+ + UTP ⇌ Diphosphate + UDP-D-galactose(2-) | cytosol | 2.7.7.10, 2.7.7.64 | Escherichia_coli_O104_H4_str_LB226692__.RAST.CDS.5173 | -
UDPglucose 4-Epimerase | UDPglucose ⇌ UDP-D-galactose(2-) | cytosol | 5.1.3.2 | Escherichia_coli_O104_H4_str_LB226692__.RAST.CDS.3367 or Escherichia_coli_O104_H4_str_LB226692__.RAST.CDS.5172 | -
UDPglucose-Hexose-1-Phosphate Uridylyltransferase | D-galactopyranose 1-phosphate + UDPglucose ⇌ D-Glucose 1-phosphate + UDP-D-galactose(2-) | cytosol | 2.7.7.12 | - | -
UTP-Glucose-1-Phosphate Uridylyltransferase | D-Glucose 1-phosphate + H+ + UTP ⇌ Diphosphate + UDPglucose | cytosol | 2.7.7.9 | Escherichia_coli_O104_H4_str_LB226692__.RAST.CDS.4449 or Escherichia_coli_O104_H4_str_LB226692__.RAST.CDS.3368 | -

Genes: Escherichia_coli_O104_H4_str_LB226692__.RAST.CDS.1454, Escherichia_coli_O104_H4_str_LB226692__.RAST.CDS.1455, Escherichia_coli_O104_H4_str_LB226692__.RAST.CDS.1456, Escherichia_coli_O104_H4_str_LB226692__.RAST.CDS.5174, Escherichia_coli_O104_H4_str_LB226692__.RAST.CDS.5173, Escherichia_coli_O104_H4_str_LB226692__.RAST.CDS.4449, Escherichia_coli_O104_H4_str_LB226692__.RAST.CDS.3368, Escherichia_coli_O104_H4_str_LB226692__.RAST.CDS.3321, Escherichia_coli_O104_H4_str_LB226692__.RAST.CDS.275, Escherichia_coli_O104_H4_str_LB226692__.RAST.CDS.2126, Escherichia_coli_O104_H4_str_LB226692__.RAST.CDS.3367, Escherichia_coli_O104_H4_str_LB226692__.RAST.CDS.5172

Subsystem: Galactose metabolism